One subsystem of AGORA2 Corynebacterium accolens AH4003, a genome-scale metabolic model of Corynebacterium accolens AH4003, version 2.01: 4 reactions and 7 genes.

1. Sulfite reductase (ferredoxin), EC 1.8.7.1
   3 Oxidized ferredoxin + 3 Water + Hydrogen sulfide ⇌ 3 Reduced ferredoxin + 2 proton + Sulfite  (cytosol)
   Genes: COM45_RS03250

2. Sulfate adenyltransferase, EC 2.7.7.4
   ATP + GTP + Water + sulfate → 5-adenylyl sulfate(2-) + GDP + hydrogenphosphate + Diphosphate  (cytosol)
   Genes: COM45_RS08940 and COM45_RS08935

3. AMP,sulfite:thioredoxin-disulfide oxidoreductase(adenosine-5-phosphosulfate-forming), EC 1.8.4.10
   Water + Phosphoadenosine phosphosulfate + Reduced thioredoxin → AMP + 2 proton + hydrogenphosphate + Sulfite + Oxidized thioredoxin  (cytosol)
   Genes: COM45_RS08945 and COM45_RS08945

4. Thioredoxin reductase (EC 1.8.1.9)
   proton + Nicotinamide adenine dinucleotide phosphate - reduced + Oxidized thioredoxin ⇌ Nicotinamide adenine dinucleotide phosphate + Reduced thioredoxin  (cytosol)
   Genes: COM45_RS02565 or COM45_RS09760 or COM45_RS09540

Subsystem: Sulfur metabolism